nl2_transposed_filled_constrained (YahyaFarooqi/AntiGEM): Threonine and Lysine Metabolism
Organism: Bacillus subtilis subsp. subtilis str. 168
9 reactions and 11 genes.
The model file names no subsystems; reactions are grouped by the subsystem or pathway that their identifiers have in BiGG, VMH, KEGG or MetaCyc, so a group may be only a fragment of its pathway.

1. Aspartate kinase (ASPK), EC 2.7.2.4
   L-Aspartate + ATP <=> 4-Phospho-L-aspartate + ADP  (cytosol)
   Genes: dapG [BSU16760] or lysCA [BSU28470] or thrD [BSU03790]
   Rhea 23779, 23777; KEGG R00480; MetaNetX MNXR96085

2. Aspartate-semialdehyde dehydrogenase (ASAD), EC 1.2.1.11
   L-Aspartate 4-semialdehyde + NADP+ + Phosphate <=> 4-Phospho-L-aspartate + H+ + NADPH  (cytosol)
   Genes: asd [BSU16750]
   Rhea 24285, 24284; KEGG R02291; MetaNetX MNXR96039

3. Diaminopimelate epimerase (DAPE), EC 5.1.1.7
   LL-2,6-Diaminoheptanedioate <=> Meso-2,6-Diaminoheptanedioate  (cytosol)
   Genes: dapF [BSU32170]
   Rhea 15396, 15395; KEGG R02735; MetaNetX MNXR97143

4. Diaminopimelate decarboxylase (DAPDC), EC 4.1.1.20
   Meso-2,6-Diaminoheptanedioate + H+ => CO2 + L-Lysine  (cytosol)
   Genes: lysA [BSU23380]
   Rhea 15101, 15104; KEGG R00451; MetaNetX MNXR97141

5. Homoserine dehydrogenase (NADPH) (HSDy), EC 1.1.1.3
   L-Homoserine + NADP+ <=> L-Aspartate 4-semialdehyde + H+ + NADPH  (cytosol)
   Genes: hom [BSU32260]
   Rhea 15761, 15764; KEGG R01775; MetaNetX MNXR100734

6. Dihydrodipicolinate synthase (DHDPS)
   L-Aspartate 4-semialdehyde + Pyruvate => 2,3-Dihydrodipicolinate + 2 H2O + H+  (cytosol)
   Genes: dapA [BSU16770]
   Rhea 14846, 14848; MetaNetX MNXR125801

7. Dihydrodipicolinate reductase (NADPH) (DHDPRy), EC 1.3.1.26
   2,3-Dihydrodipicolinate + H+ + NADPH => NADP+ + 2,3,4,5-Tetrahydrodipicolinate  (cytosol)
   Genes: dapB [BSU22490]
   MetaNetX MNXR134418

8. Homoserine kinase (HSK), EC 2.7.1.39
   ATP + L-Homoserine => ADP + H+ + O-Phospho-L-homoserine  (cytosol)
   Genes: thrB [BSU32240]
   Rhea 13985, 13987; KEGG R01771; MetaNetX MNXR100737

9. Threonine synthase (THRS), EC 4.2.3.1
   H2O + O-Phospho-L-homoserine => Phosphate + L-Threonine  (cytosol)
   Genes: thrC [BSU32250]
   Rhea 10842, 10841; KEGG R01466; MetaNetX MNXR104846

Genes: asd, dapG, lysCA, thrD, lysA, dapF, dapB, dapA, hom, thrB, thrC